One subsystem of SRR9221912.asm1 (Gibbons-Lab/2021_microbiome_course_data), a genome-scale metabolic model of an organism or community that the file does not name: 4 reactions and 4 genes.
The model file names no subsystems; reactions are grouped by the subsystem or pathway that their identifiers have in BiGG, VMH, KEGG or MetaCyc, so a group may be only a fragment of its pathway.

1. L-Tryptophan decarboxy-lyase, EC 4.1.1.28
   H+ + L-Tryptophan -> CO2 + Tryptamine cytosol  (cytosol)
   Rhea 30339, 30340; KEGG R00685; MetaNetX MNXR101250

2. Tryptamine:oxygen oxidoreductase(deaminating)(flavin-containing), EC 1.4.3.21, 1.4.3.22, 1.4.3.4, 1.4.3.5, 1.4.3.6, 1.5.3.17
   H2O + O2 + Tryptamine cytosol -> Hydrogen peroxide + Indole 3 acetaldehyde + Ammonium  (cytosol)
   Genes: k141_25_103
   KEGG R02173; MetaNetX MNXR104952

3. Aldehyde dehydrogenase (indole-3-acetaldehyde, NAD), EC 1.2.1.3
   H2O + Indole 3 acetaldehyde + NAD+ -> 2 H+ + Indole 3 acetate + NADH  (cytosol)
   Genes: k141_12_30
   Rhea 30867, 30868; KEGG R02678; MetaNetX MNXR95744

4. Tryptophan transaminase, EC 2.6.1.27
   2-Oxoglutarate + L-Tryptophan <-> L-Glutamate + Indolepyruvate  (cytosol)
   Genes: k141_47_356 or k141_47_388
   Rhea 14093, 14094; KEGG R00684; MetaNetX MNXR104947

Genes: k141_12_30, k141_47_356, k141_47_388, k141_25_103

Subsystem: Tryptophan metabolism